ecModel_batch (SysBioChalmers/EnzymeConstrained_humanModels): C5-branched dibasic acid metabolism
Organism: Homo sapiens
8 reactions and 3 genes.
The model file names no subsystems; reactions are grouped by the subsystem or pathway that their identifiers have in BiGG, VMH, KEGG or MetaCyc, so a group may be only a fragment of its pathway.

reaction | equation | compartment | EC | gene rule | PMID
(arm) | CoA + GTP + itaconate -> pmet_HMR_8662 | mitochondria | - | SUCLA2 or SUCLG1 or SUCLG2 | -
(arm) | ADP + itaconyl-CoA + Pi -> pmet_HMR_8663 | mitochondria | - | SUCLA2 or SUCLG1 or SUCLG2 | -
(arm) | ADP + mesaconyl-CoA + Pi -> pmet_HMR_8667 | mitochondria | - | SUCLA2 or SUCLG1 or SUCLG2 | -
(arm) | CoA + GTP + mesaconate -> pmet_HMR_8668 | mitochondria | - | SUCLA2 or SUCLG1 or SUCLG2 | -
(reversible) (arm) | GDP + itaconyl-CoA + Pi -> pmet_HMR_8662_REV | mitochondria | - | SUCLA2 or SUCLG1 or SUCLG2 | -
(reversible) (arm) | ATP + CoA + itaconate -> pmet_HMR_8663_REV | mitochondria | - | SUCLA2 or SUCLG1 or SUCLG2 | -
(reversible) (arm) | ATP + CoA + mesaconate -> pmet_HMR_8667_REV | mitochondria | - | SUCLA2 or SUCLG1 or SUCLG2 | -
(reversible) (arm) | GDP + mesaconyl-CoA + Pi -> pmet_HMR_8668_REV | mitochondria | - | SUCLA2 or SUCLG1 or SUCLG2 | -